Murein Biosynthesis in an organism or community that the file does not name
Subsystem of 946_or_mb1_mdr_rdr_dp_mb2_lib_bz_fix (JorgeAEP/JorgeEspejel_MasterThesis), a genome-scale metabolic model of an organism or community that the file does not name. It holds 13 reactions and 13 genes.
The model file names no subsystems; reactions are grouped by the subsystem or pathway that their identifiers have in BiGG, VMH, KEGG or MetaCyc, so a group may be only a fragment of its pathway.

reaction | equation | compartment | EC | gene rule | PMID
N-Acetylneuraminate pyruvate-lyase | N-Acetyl-D-mannosamine + H2O + Phosphoenolpyruvate <-> N-Acetylneuraminate + Phosphate | cytosol | 2.5.1.56 | - | -
Murein D,D-carboxypeptidase (murein5p3p) (periplasm) | H2O + Two linked disacharide pentapeptide and tripeptide murein units (uncrosslinked, middle of chain) -> D-Alanine + Two linked disacharide tetrapeptide and tripeptide murein units (uncrosslinked, middle of chain) | periplasm | 3.4.16.4 | DJGOON_01407 or DJGOON_01579 or DJGOON_05270 | -
Murein L,D-carboxypeptidase (murein4p3p) (periplasm) | H2O + Two linked disacharide tetrapeptide and tripeptide murein units (uncrosslinked, middle of chain) -> D-Alanine + Two linked disacharide tripeptide murein units (uncrosslinked, middle of chain) | periplasm | 3.4.17.13 | - | -
Murein polymerizing transglycosylase | 2 Undecaprenyl-diphospho-N-acetylmuramoyl-(N-acetylglucosamine)-L-ala-D-glu-meso-2,6-diaminopimeloyl-D-ala-D-ala [cytosol] -> 2 H+ [cytosol] + Two linked disacharide pentapeptide murein units (uncrosslinked, middle of chain) [periplasm] + 2 Undecaprenyl diphosphate [cytosol] | several | - | DJGOON_01811 or DJGOON_01816 or DJGOON_02840 or DJGOON_03045 or DJGOON_03157 or (DJGOON_01816 and DJGOON_03157) or (DJGOON_02616 and DJGOON_03157) or (DJGOON_02639 and DJGOON_03157) or (DJGOON_03045 and DJGOON_03157) or (DJGOON_01816 and DJGOON_02616 and DJGOON_03157) or (DJGOON_01816 and DJGOON_02639 and DJGOON_03157) or (DJGOON_02616 and DJGOON_02632 and DJGOON_03157) or (DJGOON_02616 and DJGOON_03045 and DJGOON_03157) or (DJGOON_02632 and DJGOON_02639 and DJGOON_03157) or (DJGOON_02639 and DJGOON_03045 and DJGOON_03157) | -
Murein crosslinking transpeptidase 1A:(A2pm->D-ala) (periplasm) | Two linked disacharide pentapeptide murein units (uncrosslinked, middle of chain) -> D-Alanine + Two disacharide linked murein units, pentapeptide crosslinked tetrapeptide (A2pm->D-ala) (middle of chain) | periplasm | - | DJGOON_01816 or DJGOON_02094 or DJGOON_02611 or (DJGOON_02094 and DJGOON_02611) or (DJGOON_01816 and DJGOON_02094 and DJGOON_02611) | -
Murein D,D-carboxypeptidase (murein5px4p) (periplasm) | H2O + Two disacharide linked murein units, pentapeptide crosslinked tetrapeptide (A2pm->D-ala) (middle of chain) -> D-Alanine + Two disacharide linked murein units, tetrapeptide corsslinked tetrapeptide (A2pm->D-ala) (middle of chain) | periplasm | 3.4.16.4 | DJGOON_01407 or DJGOON_01579 or DJGOON_05270 | -
Murein L,D-carboxypeptidase (murein5px4p) (periplasm) | H2O + Two disacharide linked murein units, pentapeptide crosslinked tetrapeptide (A2pm->D-ala) (middle of chain) -> D-Alanyl-D-alanine + Two disacharide linked murein units, tripeptide crosslinked tetrapeptide (A2pm->D-ala) (middle of chain) | periplasm | 3.4.17.13 | - | -
Murein crosslinking transpeptidase 1B:(A2pm->A2pm) (periplasm) | Two linked disacharide pentapeptide murein units (uncrosslinked, middle of chain) -> D-Alanyl-D-alanine + Two disacharide linked murein units, pentapeptide corsslinked tripeptide (A2pm->A2pm) (middle of chain) | periplasm | - | DJGOON_01816 | -
Murein D,D-carboxypeptidase (murein5p5p) (periplasm) | H2O + Two linked disacharide pentapeptide murein units (uncrosslinked, middle of chain) -> D-Alanine + Two linked disacharide pentapeptide and tetrapeptide murein units (uncrosslinked, middle of chain) | periplasm | 3.4.16.4 | DJGOON_01407 or DJGOON_01579 or DJGOON_05270 | -
Murein D,D-carboxypeptidase (murein5p4p) (periplasm) | H2O + Two linked disacharide pentapeptide and tetrapeptide murein units (uncrosslinked, middle of chain) -> D-Alanine + Two linked disacharide tetrapeptide murein units (uncrosslinked, middle of chain) | periplasm | 3.4.16.4 | DJGOON_01407 or DJGOON_01579 or DJGOON_05270 | -
Murein polymerizing transglycosylase 2 (three linked units) | Two linked disacharide pentapeptide murein units (uncrosslinked, middle of chain) [periplasm] + Undecaprenyl-diphospho-N-acetylmuramoyl-(N-acetylglucosamine)-L-ala-D-glu-meso-2,6-diaminopimeloyl-D-ala-D-ala [cytosol] -> H+ [cytosol] + Three linked disacharide pentapeptide murein units (uncrosslinked, middle of chain) [periplasm] + Undecaprenyl diphosphate [cytosol] | several | - | DJGOON_01811 or DJGOON_01816 or DJGOON_03045 or DJGOON_03157 or (DJGOON_01816 and DJGOON_03157) or (DJGOON_02616 and DJGOON_03157) or (DJGOON_02639 and DJGOON_03157) or (DJGOON_03045 and DJGOON_03157) or (DJGOON_01816 and DJGOON_02616 and DJGOON_03157) or (DJGOON_01816 and DJGOON_02639 and DJGOON_03157) or (DJGOON_02616 and DJGOON_02632 and DJGOON_03157) or (DJGOON_02616 and DJGOON_03045 and DJGOON_03157) or (DJGOON_02632 and DJGOON_02639 and DJGOON_03157) or (DJGOON_02639 and DJGOON_03045 and DJGOON_03157) | -
Murein crosslinking transpeptidase 1A:(A2pm->D-ala) (periplasm) | Three linked disacharide pentapeptide murein units (uncrosslinked, middle of chain) -> 2 D-Alanine + Three disacharide linked murein units (pentapeptide crosslinked tetrapeptide (A2pm->D-ala) tetrapeptide corsslinked tetrapeptide (A2pm->D-ala)) (middle of chain) | periplasm | - | DJGOON_01816 or DJGOON_02094 or DJGOON_02611 or (DJGOON_02094 and DJGOON_02611) or (DJGOON_01816 and DJGOON_02094 and DJGOON_02611) | -
Murein D,D-carboxypeptidase (murein5px4px4p) (periplasm) | H2O + Three disacharide linked murein units (pentapeptide crosslinked tetrapeptide (A2pm->D-ala) tetrapeptide corsslinked tetrapeptide (A2pm->D-ala)) (middle of chain) -> D-Alanine + Three disacharide linked murein units (tetrapeptide crosslinked tetrapeptide (A2pm->D-ala) & tetrapeptide corsslinked tetrapeptide (A2pm->D-ala)) (middle of chain) | periplasm | 3.4.16.4 | DJGOON_01407 or DJGOON_01579 or DJGOON_05270 | -

Genes: DJGOON_01816, DJGOON_02094, DJGOON_02611, DJGOON_01407, DJGOON_01579, DJGOON_05270, DJGOON_01811, DJGOON_02840, DJGOON_03045, DJGOON_03157, DJGOON_02616, DJGOON_02639, DJGOON_02632